One subsystem of Phycisphaera-mikurensis (paromita98/RECONSTRUCTION-OF-GENOME-SCALE-METABOLIC-MODEL), a genome-scale metabolic model of Phycisphaera mikurensis: 3 reactions.

1. Glutathione:protein-disulfide oxidoreductase, EC 1.8.4.2
   2 GSH + Insulin ⇌ Oxidized glutathione + Insulin dithiol  (cytosol)

2. Glutathione:protein-disulfide oxidoreductase, EC 1.8.4.2
   Oxidized glutathione + Protein dithiol ⇌ 2 GSH + Protein disulfide  (cytosol)
   KEGG R03915; MetaNetX MNXR100445

3. glutaredoxin reductase, EC 1.8.4.2
   2 GSH + glutaredoxin (oxidized) ⇌ Oxidized glutathione + glutaredoxin (reduced)  (cytosol)

Subsystem: glutathione-glutaredoxin redox reactions